One subsystem of AGORA2 Cutibacterium acnes HL059PA1, a genome-scale metabolic model of Cutibacterium acnes HL059PA1, version 2.01: 10 reactions and 11 genes.

reaction | equation | compartment | EC | gene rule | PMID
2 dehydropantoate formaldehyde lyase 3 methyl 2 oxobutanoate forming | 2-Dehydropantoate <-> 3-methyl-2-oxobutanoate + formaldehyde | cytosol | - | HMPREF9589_RS00380 | -
acyl-carrier protein synthase | apoprotein + CoA -> acyl carrier protein + H+ + adenosine 3,5-bismonophosphate(4-) | cytosol | 2.7.8.7 | HMPREF9589_RS08280 or (WP_002516208.1 or HMPREF9589_RS10200) | -
2-dehydropantoate 2-reductase | 2-Dehydropantoate + H+ + NADPH -> NADP+ + (R)-Pantoate | cytosol | 1.1.1.169 | 765091.3.1118.peg | -
Pantothenate Kinase | ATP + (R)-Pantothenate -> D-4-Phosphopantothenate + ADP + H+ | cytosol | 2.7.1.33 | 765091.3.597_7.peg | -
Phosphopantothenate-Cysteine Ligase | D-4-Phosphopantothenate + ATP + L-cysteine -> N-((R)-4-Phosphopantothenoyl)-L-cysteine + AMP + H+ + Diphosphate | cytosol | 6.3.2.-, 6.3.2.5 | HMPREF9589_RS06925 | -
Phosphopantothenoylcysteine Decarboxylase | N-((R)-4-Phosphopantothenoyl)-L-cysteine + H+ -> CO2 + Pantetheine 4-phosphate | cytosol | 4.1.1.36 | 765091.3.906.peg | -
Phosphopantetheine Adenylyltransferase (Ec 2.7.7.3) | ATP + H+ + Pantetheine 4-phosphate -> Dephospho-CoA + Diphosphate | cytosol | - | 765091.3.1052_16.peg or 765091.3.447_15.peg | -
Dephospho Coenzyme A Kinase | ATP + Dephospho-CoA -> ADP + CoA + H+ | cytosol | 2.7.1.24 | 765091.3.1313_12.peg | -
ATP:Pantothenate 4-Phosphotransferase | ATP + pantetheine <-> ADP + H+ + Pantetheine 4-phosphate | cytosol | 2.7.1.33 | 765091.3.597_7.peg | -
(R)-4-Phosphopantothenate:L-Cysteine Ligase Ec:6.3.2.5 | D-4-Phosphopantothenate + CTP + L-cysteine -> N-((R)-4-Phosphopantothenoyl)-L-cysteine + CMP + H+ + Diphosphate | cytosol | 6.3.2.5 | 765091.3.906.peg | -

Subsystem: CoA synthesis